Purine synthesis in an organism or community that the file does not name
Subsystem of iNV706 (Fxe/biomodels), a genome-scale metabolic model of an organism or community that the file does not name. It holds 3 reactions and 5 genes.
The model file names no subsystems; reactions are grouped by the subsystem or pathway that their identifiers have in BiGG, VMH, KEGG or MetaCyc, so a group may be only a fragment of its pathway.

reaction | equation | compartment | EC | gene rule | PMID
phosphoribosylaminoimidazole carboxylase | 5-amino-1-(5-phospho-D-ribosyl)imidazole + CO2 => 5-amino-1-(5-phospho-D-ribosyl)imidazole-4-carboxylate + H+ | cytosol | 4.1.1.21 | (EF2362) or (EF1786) or (EF1787) | -
phosphoribosylaminoimidazolesuccinocarboxamide synthase | 5-amino-1-(5-phospho-D-ribosyl)imidazole-4-carboxylate + L-Aspartate + ATP <=> (S)-2-[5-Amino-1-(5-phospho-D-ribosyl)imidazole-4-carboxamido]succinate + ADP + H+ + Phosphate | cytosol | 6.3.2.6 | EF1785 | -
phosphoribosylglycinamide synthetase | ATP + Glycine + 5-Phospho-beta-D-ribosylamine => ADP + N1-(5-Phospho-D-ribosyl)glycinamide + H+ + Phosphate | cytosol | 6.3.4.13 | EF1777 | -

Genes: EF2362, EF1786, EF1787, EF1777, EF1785